Latilactobacillus_curvatus_ELA214117__testmultiplegenomes.RAST.fbamodel (TheMEMOLab/SalmonMicrobialGenomeAtlas_SMGA): Alanine, aspartate and glutamate metabolism
Organism: Latilactobacillus curvatus
10 reactions and 10 genes.
The model file names no subsystems; reactions are grouped by the subsystem or pathway that their identifiers have in BiGG, VMH, KEGG or MetaCyc, so a group may be only a fragment of its pathway.

- H2O + 2 ATP + CO2 + NH3 => 2 ADP + Phosphate + 3 H+ + Carbamoylphosphate in the cytosol_0. Carbon dioxide ammonia ligase ADP forming carbamate phosphorylating (EC 6.3.4.16, 6.3.4.16-), encoded by Latilactobacillus_curvatus_ELA214117__testmultiplegenomes.RAST.CDS.1644.
- H2O + ATP + L-Aspartate + L-Glutamine => PPi + AMP + L-Glutamate + 2 H+ + L-Asparagine in the cytosol_0. L-aspartate:L-glutamine amido-ligase (AMP-forming) (EC 6.3.5.4), encoded by Latilactobacillus_curvatus_ELA214117__testmultiplegenomes.RAST.CDS.196.
- L-Glutamine + D-fructose-6-phosphate <=> L-Glutamate + D-Glucosamine phosphate in the cytosol_0. L glutamine D fructose 6 phosphate isomerase deaminating (EC 2.6.1.16), encoded by Latilactobacillus_curvatus_ELA214117__testmultiplegenomes.RAST.CDS.504.
- ATP + NH3 + L-Glutamate => ADP + Phosphate + L-Glutamine + H+ in the cytosol_0. L-Glutamate:ammonia ligase (ADP-forming) (EC 6.3.1.2), encoded by Latilactobacillus_curvatus_ELA214117__testmultiplegenomes.RAST.CDS.538.
- H2O + L-Glutamine => NH3 + L-Glutamate in the cytosol_0. L-Glutamine amidohydrolase (EC 3.5.1.2, 3.5.1.38, 6.3.5.4), encoded by Latilactobacillus_curvatus_ELA214117__testmultiplegenomes.RAST.CDS.750 or Latilactobacillus_curvatus_ELA214117__testmultiplegenomes.RAST.CDS.751.
- 2-Oxoglutarate + L-Aspartate <=> L-Glutamate + Oxaloacetate in the cytosol_0. L-Aspartate:2-oxoglutarate aminotransferase (EC 2.6.1.1), encoded by Latilactobacillus_curvatus_ELA214117__testmultiplegenomes.RAST.CDS.508.
- 2 L-Glutamate + NADP => L-Glutamine + H+ + NADPH + 2-Oxoglutarate in the cytosol_0. L-Glutamate:NADP+ oxidoreductase (transaminating) (EC 1.4.1.13), encoded by unknown gene.
- H2O + L-Asparagine => NH3 + L-Aspartate in the cytosol_0. L-Asparagine amidohydrolase (EC 3.5.1.1, 3.5.1.38), encoded by Latilactobacillus_curvatus_ELA214117__testmultiplegenomes.RAST.CDS.817.
- L-Aspartate <=> D-Aspartate in the cytosol_0. aspartate racemase (EC 5.1.1.13), encoded by Latilactobacillus_curvatus_ELA214117__testmultiplegenomes.RAST.CDS.607.
- L-Aspartate + H+ => CO2 + L-Alanine in the cytosol_0. L aspartate 4 carboxy lyase L alanine forming (EC 4.1.1.12), encoded by Latilactobacillus_curvatus_ELA214117__testmultiplegenomes.RAST.CDS.605.